Caffeine metabolism in Bacillus subtilis subsp. subtilis str. 168
Subsystem of Mergem of Model Exported from COBRA Toolbox translated to bigg (mergem v1.1.0) (felipeg210303/Bacillus_GEMs_Paper), a genome-scale metabolic model of Bacillus subtilis subsp. subtilis str. 168. It holds 3 reactions and 2 genes.
The model file names no subsystems; reactions are grouped by the subsystem or pathway that their identifiers have in BiGG, VMH, KEGG or MetaCyc, so a group may be only a fragment of its pathway.

- Caffeine + H+|h+ + NADPH|TPNH|Nicotinamide adenine dinucleotide phosphate - reduced|Nicotinamideadeninedinucleotidephosphate-reduced|nadph + Oxygen|O2|o2|dioxygen <-> 1,7-Dimethylxanthine + Formaldehyde|Methanal|Oxomethane|Oxomethylene|Methylene oxide|Formalin|formaldehyde + H2O|Water|HO-|OH-|h2o + NADP+|NADP|Nicotinamide adenine dinucleotide phosphate|beta-Nicotinamide adenine dinucleotide phosphate|TPN|Triphosphopyridine nucleotide|Nicotinamide adenine dinucleotide phosphate -|Nicotinamideadeninedinucleotidephosphate|nadp in the unknown or cytosol or extracellular. caffeine:oxygenoxidoreductase(N3-demethylating), encoded by cypB.
- 1,7-Dimethylxanthine <-> 1-Methylxanthine in the unknown or cytosol or extracellular. rxn07733, encoded by cypD or cypB.
- 1,7-Dimethylxanthine <-> 1,7-Dimethyluricacid in the unknown or cytosol or extracellular. rxn07735, encoded by cypD or cypB.

Genes: cypB, cypD